# Nucleotide metabolism - Rhodococcus sp. AH-ZY2
KEGG pathway rhoy01232
Organism: Rhodococcus sp. AH-ZY2 (Prokaryotes > Bacteria > Actinomycetota > Rhodococcus)
Derived from the reference map by orthology, which does not show that the pathway is active here.
Class: Pathway map

Deoxyribonucleotide biosynthesis, ADP/GDP/CDP/UDP => dATP/dGTP/dCTP/dUTP (module M00053, complete in this genome)
1) ADP => dADP. dADP + Thioredoxin disulfide + H2O <=> Thioredoxin + ADP (R02017, EC 1.17.4.1). Catalysed by ribonucleoside-diphosphate reductase alpha chain: nrdE (QNA09_14235), QNA09_17925; ribonucleoside-diphosphate reductase beta chain: nrdF (QNA09_14230), QNA09_23745.
2) dADP <=> dATP. ATP + dADP <=> ADP + dATP (R01137, EC 2.7.4.6). Catalysed by nucleoside-diphosphate kinase: ndk (QNA09_08630).
3) New starting compound: GDP => dGDP. dGDP + Thioredoxin disulfide + H2O <=> GDP + Thioredoxin (R02019, EC 1.17.4.1). Catalysed by ribonucleoside-diphosphate reductase alpha chain: nrdE, QNA09_17925; ribonucleoside-diphosphate reductase beta chain: nrdF, QNA09_23745.
4) dGDP <=> dGTP. ATP + dGDP <=> ADP + dGTP (R01857, EC 2.7.4.6). Catalysed by nucleoside-diphosphate kinase: ndk.
5) New starting compound: CDP => dCDP. dCDP + Thioredoxin disulfide + H2O <=> Thioredoxin + CDP (R02024, EC 1.17.4.1). Catalysed by ribonucleoside-diphosphate reductase alpha chain: nrdE, QNA09_17925; ribonucleoside-diphosphate reductase beta chain: nrdF, QNA09_23745.
6) dCDP <=> dCTP. ATP + dCDP <=> ADP + dCTP (R02326, EC 2.7.4.6). Catalysed by nucleoside-diphosphate kinase: ndk.
7) New starting compound: UDP <=> dUDP. dUDP + Thioredoxin disulfide + H2O <=> Thioredoxin + UDP (R02018, EC 1.17.4.1). Catalysed by ribonucleoside-diphosphate reductase alpha chain: nrdE, QNA09_17925; ribonucleoside-diphosphate reductase beta chain: nrdF, QNA09_23745.
8) dUDP <=> dUTP. ATP + dUDP <=> ADP + dUTP (R02331, EC 2.7.4.6). Catalysed by nucleoside-diphosphate kinase: ndk.

Pyrimidine deoxyribonucleotide biosynthesis, UDP => dTTP (module M00938, complete in this genome)
1) UDP <=> dUDP. Reaction R02018 (nrdE, QNA09_17925, nrdF, QNA09_23745), as in step 7 of module M00053.
2) dUDP <=> dUTP. Reaction R02331 (ndk), as in step 8 of module M00053.
3) dUTP => dUMP. dUTP + H2O <=> dUMP + Diphosphate (R02100, EC 3.6.1.23). Catalysed by dUTP diphosphatase: dut (QNA09_09790).
4) dUMP => dTMP. dUMP + 5,10-Methylenetetrahydrofolate <=> Dihydrofolate + dTMP (R02101, EC 2.1.1.45). Catalysed by thymidylate synthase: QNA09_04410, QNA09_27925. Alternatively: 5,10-Methylenetetrahydrofolate + dUMP + NADPH + H+ <=> Tetrahydrofolate + dTMP + NADP+ (R06613, EC 2.1.1.148). Catalysed by thymidylate synthase (FAD): thyX (QNA09_09350).
5) dTMP => dTDP. ATP + dTMP <=> ADP + dTDP (R02094, EC 2.7.4.9). Catalysed by dTMP kinase: QNA09_14805.
6) dTDP <=> dTTP. ATP + dTDP <=> ADP + dTTP (R02093, EC 2.7.4.6). Catalysed by nucleoside-diphosphate kinase: ndk.

Guanine ribonucleotide biosynthesis, IMP => GDP,GTP (module M00050, complete in this genome)
1) IMP => Xanthosine 5'-phosphate. IMP + NAD+ + H2O <=> Xanthosine 5'-phosphate + NADH + H+ (R01130, EC 1.1.1.205). Catalysed by IMP dehydrogenase: QNA09_15490, guaB (QNA09_15495).
2) Xanthosine 5'-phosphate => GMP. ATP + Xanthosine 5'-phosphate + Ammonia <=> AMP + Diphosphate + GMP (R01230, EC 6.3.5.2). Catalysed by GMP synthase (glutamine-hydrolysing): guaA (QNA09_15480). Alternatively: ATP + Xanthosine 5'-phosphate + L-Glutamine + H2O <=> AMP + Diphosphate + GMP + L-Glutamate (R01231, EC 6.3.5.2). Catalysed by GMP synthase (glutamine-hydrolysing): guaA.
3) GMP <=> GDP. ATP + GMP <=> ADP + GDP (R00332, EC 2.7.4.8). Catalysed by guanylate kinase: gmk (QNA09_10665).
4) GDP <=> GTP. ATP + GDP <=> ADP + GTP (R00330, EC 2.7.4.6). Catalysed by nucleoside-diphosphate kinase: ndk.

Pyrimidine ribonucleotide biosynthesis, UMP => UDP/UTP,CDP/CTP (module M00052, complete in this genome)
1) UMP <=> UDP. ATP + UMP <=> ADP + UDP (R00158, EC 2.7.4.22). Catalysed by uridylate kinase: pyrH (QNA09_09025).
2) UDP <=> UTP. ATP + UDP <=> ADP + UTP (R00156, EC 2.7.4.6). Catalysed by nucleoside-diphosphate kinase: ndk.
3) UTP => CTP. ATP + UTP + Ammonia <=> ADP + Orthophosphate + CTP (R00571, EC 6.3.4.2). Catalysed by CTP synthase: QNA09_11815. Alternatively: ATP + UTP + L-Glutamine + H2O <=> ADP + Orthophosphate + CTP + L-Glutamate (R00573, EC 6.3.4.2). Catalysed by CTP synthase: QNA09_11815.
4) CTP <=> CDP. ATP + CDP <=> ADP + CTP (R00570, EC 2.7.4.6). Catalysed by nucleoside-diphosphate kinase: ndk.

Adenine ribonucleotide degradation, AMP => Urate (module M00958, complete in this genome)
1) AMP => IMP. Reaction R00181. No gene is listed for this step.
2) IMP => Inosine. IMP + H2O <=> Inosine + Orthophosphate (R01126, EC 3.1.3.5). Catalysed by 5'-nucleotidase: QNA09_25750; 5'-nucleotidase: QNA09_17855; 5'/3'-nucleotidase: QNA09_17285.
3) From the substrate of step 1: AMP => Adenosine. AMP + H2O <=> Adenosine + Orthophosphate (R00183, EC 3.1.3.5). Catalysed by 5'-nucleotidase: QNA09_25750; 5'-nucleotidase: QNA09_17855; 5'/3'-nucleotidase: QNA09_17285.
4) Adenosine => Inosine. Adenosine + H2O <=> Inosine + Ammonia (R01560, EC 3.5.4.4). Catalysed by adenosine deaminase: QNA09_15235; purine-nucleoside/S-methyl-5'-thioadenosine phosphorylase / adenosine deaminase: pgeF (QNA09_13010).
5) Inosine <=> Hypoxanthine. Inosine + Orthophosphate <=> Hypoxanthine + alpha-D-Ribose 1-phosphate (R01863, EC 2.4.2.1). Catalysed by purine-nucleoside phosphorylase: QNA09_15155; purine-nucleoside/S-methyl-5'-thioadenosine phosphorylase / adenosine deaminase: pgeF.
6) Hypoxanthine => Xanthine. Hypoxanthine + NAD+ + H2O <=> Xanthine + NADH + H+ (R01768, EC 1.17.1.4). Catalysed by xanthine dehydrogenase YagR molybdenum-binding subunit: QNA09_14250; xanthine dehydrogenase YagS FAD-binding subunit: QNA09_14255; xanthine dehydrogenase YagT iron-sulfur-binding subunit: QNA09_14260.
7) Xanthine => Urate. Xanthine + NAD+ + H2O <=> Urate + NADH + H+ (R02103, EC 1.17.1.4). Catalysed by xanthine dehydrogenase YagR molybdenum-binding subunit: QNA09_14250; xanthine dehydrogenase YagS FAD-binding subunit: QNA09_14255; xanthine dehydrogenase YagT iron-sulfur-binding subunit: QNA09_14260.

Adenine ribonucleotide biosynthesis, IMP => ADP,ATP (module M00049, complete in this genome)
1) IMP => N6-(1,2-Dicarboxyethyl)-AMP. GTP + IMP + L-Aspartate <=> GDP + Orthophosphate + N6-(1,2-Dicarboxyethyl)-AMP (R01135, EC 6.3.4.4). Catalysed by adenylosuccinate synthase: QNA09_17960.
2) N6-(1,2-Dicarboxyethyl)-AMP => AMP. N6-(1,2-Dicarboxyethyl)-AMP <=> Fumarate + AMP (R01083, EC 4.3.2.2). Catalysed by adenylosuccinate lyase: purB (QNA09_02440).
3) AMP <=> ADP. ATP + AMP <=> 2 ADP (R00127, EC 2.7.4.3). Catalysed by adenylate kinase: QNA09_15725.
4) ADP <=> ATP. ATP + NDP <=> ADP + Nucleoside triphosphate (R00331, EC 2.7.4.6). Catalysed by nucleoside-diphosphate kinase: ndk.

Guanine ribonucleotide degradation, GMP => Urate (module M00959, partly present)
1) GMP => Guanosine. GMP + H2O <=> Guanosine + Orthophosphate (R01227, EC 3.1.3.5). Catalysed by 5'-nucleotidase: QNA09_25750; 5'-nucleotidase: QNA09_17855; 5'/3'-nucleotidase: QNA09_17285.
2) Guanosine <=> Guanine. Guanosine + Orthophosphate <=> Guanine + alpha-D-Ribose 1-phosphate (R02147, EC 2.4.2.1). Catalysed by purine-nucleoside phosphorylase: QNA09_15155; purine-nucleoside/S-methyl-5'-thioadenosine phosphorylase / adenosine deaminase: pgeF.
3) Guanine => Xanthine. Reaction R01676. No gene is listed for this step.
4) Xanthine => Urate. Reaction R02103 (QNA09_14250, QNA09_14255, QNA09_14260), as in step 7 of module M00958.

Further reactions
- Adenine <=> AMP. AMP + Diphosphate <=> Adenine + 5-Phospho-alpha-D-ribose 1-diphosphate (R00190, EC 2.4.2.7). Catalysed by adenine phosphoribosyltransferase: QNA09_10080.
- Adenine => Hypoxanthine. Adenine + H2O <=> Hypoxanthine + Ammonia (R01244, EC 3.5.4.2). Catalysed by adenine deaminase: QNA09_06355.
- Hypoxanthine => IMP. IMP + Diphosphate <=> Hypoxanthine + 5-Phospho-alpha-D-ribose 1-diphosphate (R01132, EC 2.4.2.8). Catalysed by hypoxanthine phosphoribosyltransferase: hpt (QNA09_00930).
- GMP => IMP. IMP + Ammonia + NADP+ <=> GMP + NADPH + H+ (R01134, EC 1.7.1.7). Catalysed by GMP reductase: QNA09_11635.
- dGTP => Deoxyguanosine. dGTP + H2O <=> Deoxyguanosine + Triphosphate (R01856, EC 3.1.5.1). Catalysed by dGTPase: QNA09_13640.
- dGMP => Deoxyguanosine. dGMP + H2O <=> Deoxyguanosine + Orthophosphate (R01968, EC 3.1.3.5). Catalysed by 5'-nucleotidase: QNA09_25750; 5'-nucleotidase: QNA09_17855; 5'/3'-nucleotidase: QNA09_17285.
- Deoxyguanosine <=> Guanine. Deoxyguanosine + Orthophosphate <=> Guanine + 2-Deoxy-D-ribose 1-phosphate (R01969, EC 2.4.2.1). Catalysed by purine-nucleoside phosphorylase: QNA09_15155.
- Guanine => GMP. GMP + Diphosphate <=> Guanine + 5-Phospho-alpha-D-ribose 1-diphosphate (R01229, EC 2.4.2.8). Catalysed by hypoxanthine phosphoribosyltransferase: hpt.
- dGMP <=> dGDP. ATP + dGMP <=> ADP + dGDP (R02090, EC 2.7.4.8). Catalysed by guanylate kinase: gmk.
- Cytosine => Uracil. Cytosine + H2O <=> Uracil + Ammonia (R00974, EC 3.5.4.1). Catalysed by cytosine/creatinine deaminase: QNA09_10305.
- Uracil => UMP. UMP + Diphosphate <=> Uracil + 5-Phospho-alpha-D-ribose 1-diphosphate (R00966, EC 2.4.2.9). Catalysed by uracil phosphoribosyltransferase: upp (QNA09_15170); pyrimidine operon attenuation protein / uracil phosphoribosyltransferase: pyrR (QNA09_10625).
- UMP => Uridine. UMP + H2O <=> Uridine + Orthophosphate (R00963, EC 3.1.3.5). Catalysed by 5'-nucleotidase: QNA09_25750; 5'-nucleotidase: QNA09_17855; 5'/3'-nucleotidase: QNA09_17285.
- CMP => Cytidine. CMP + H2O <=> Cytidine + Orthophosphate (R00511, EC 3.1.3.5). Catalysed by 5'-nucleotidase: QNA09_25750; 5'-nucleotidase: QNA09_17855; 5'/3'-nucleotidase: QNA09_17285.
- CMP <=> CDP. ATP + CMP <=> ADP + CDP (R00512, EC 2.7.4.25). Catalysed by CMP/dCMP kinase: cmk (QNA09_11780).
- Cytidine => Uridine. Cytidine + H2O <=> Uridine + Ammonia (R01878, EC 3.5.4.5). Catalysed by cytidine deaminase: QNA09_15245.
- dUMP => dUDP. ATP + dUMP <=> ADP + dUDP (R02098, EC 2.7.4.9). Catalysed by dTMP kinase: QNA09_14805.
- dUMP => Deoxyuridine. dUMP + H2O <=> Deoxyuridine + Orthophosphate (R02102, EC 3.1.3.5). Catalysed by 5'-nucleotidase: QNA09_25750; 5'-nucleotidase: QNA09_17855; 5'/3'-nucleotidase: QNA09_17285.
- dCMP => Deoxycytidine. dCMP + H2O <=> Deoxycytidine + Orthophosphate (R01664, EC 3.1.3.5). Catalysed by 5'-nucleotidase: QNA09_25750; 5'-nucleotidase: QNA09_17855; 5'/3'-nucleotidase: QNA09_17285.
- dCMP <=> dCDP. ATP + dCMP <=> ADP + dCDP (R01665, EC 2.7.4.25). Catalysed by CMP/dCMP kinase: cmk.
- Deoxycytidine => Deoxyuridine. Deoxycytidine + H2O <=> Deoxyuridine + Ammonia (R02485, EC 3.5.4.5). Catalysed by cytidine deaminase: QNA09_15245.
- dCTP => dUTP. dCTP + H2O <=> dUTP + Ammonia (R02325, EC 3.5.4.13). Catalysed by dCTP deaminase: dcd (QNA09_18845).
- dTMP => Thymidine. dTMP + H2O <=> Thymidine + Orthophosphate (R01569, EC 3.1.3.5). Catalysed by 5'-nucleotidase: QNA09_25750; 5'-nucleotidase: QNA09_17855; 5'/3'-nucleotidase: QNA09_17285.
- Thymidine <=> Thymine. Thymidine + Orthophosphate <=> Thymine + 2-Deoxy-D-ribose 1-phosphate (R01570, EC 2.4.2.4). Catalysed by thymidine phosphorylase: QNA09_15240.
- dTTP => dTMP. dTTP + H2O <=> dTMP + Diphosphate (R11323, EC 3.6.1.9, 3.6.1.-). Catalysed by nucleoside triphosphate diphosphatase: QNA09_05050; nucleoside triphosphate pyrophosphatase: QNA09_14945.
- Inosine => Hypoxanthine. Inosine + H2O <=> Hypoxanthine + D-Ribose (R01770, EC 3.2.2.1). Catalysed by purine nucleosidase: QNA09_02970.
- Adenosine <=> AMP. ATP + Adenosine <=> ADP + AMP (R00185, EC 2.7.1.20). Catalysed by adenosine kinase: QNA09_13280.
- Adenosine => Adenine. Adenosine + H2O <=> Adenine + D-Ribose (R01245, EC 3.2.2.1). Catalysed by purine nucleosidase: QNA09_02970.
- Adenosine <=> Adenine. Adenosine + Orthophosphate <=> Adenine + alpha-D-Ribose 1-phosphate (R01561, EC 2.4.2.1). Catalysed by purine-nucleoside phosphorylase: QNA09_15155; purine-nucleoside/S-methyl-5'-thioadenosine phosphorylase / adenosine deaminase: pgeF.
- Xanthine => Xanthosine 5'-phosphate. Xanthosine 5'-phosphate + Diphosphate <=> Xanthine + 5-Phospho-alpha-D-ribose 1-diphosphate (R02142, EC 2.4.2.8). Catalysed by hypoxanthine phosphoribosyltransferase: hpt.
- Xanthosine 5'-phosphate => Xanthosine. Xanthosine 5'-phosphate + H2O <=> Xanthosine + Orthophosphate (R02719, EC 3.1.3.5). Catalysed by 5'-nucleotidase: QNA09_25750; 5'-nucleotidase: QNA09_17855; 5'/3'-nucleotidase: QNA09_17285.
- Xanthosine => Xanthine. Xanthosine + H2O <=> Xanthine + D-Ribose (R02143, EC 3.2.2.1). Catalysed by purine nucleosidase: QNA09_02970.
- Xanthosine <=> Xanthine. Xanthosine + Orthophosphate <=> Xanthine + alpha-D-Ribose 1-phosphate (R02297, EC 2.4.2.1). Catalysed by purine-nucleoside phosphorylase: QNA09_15155.
- ATP => AMP. ATP + H2O <=> AMP + Diphosphate (R00087, EC 3.6.1.9). Catalysed by nucleoside triphosphate diphosphatase: QNA09_05050.
- GTP => GMP. GTP + H2O <=> GMP + Diphosphate (R00426, EC 3.6.1.9). Catalysed by nucleoside triphosphate diphosphatase: QNA09_05050.
- UTP => UMP. UTP + H2O <=> UMP + Diphosphate (R00662, EC 3.6.1.9, 3.6.1.-). Catalysed by nucleoside triphosphate diphosphatase: QNA09_05050; nucleoside triphosphate pyrophosphatase: QNA09_14945.
- CTP => CMP. CTP + H2O <=> CMP + Diphosphate (R00515, EC 3.6.1.9, 3.6.1.-). Catalysed by nucleoside triphosphate diphosphatase: QNA09_05050; nucleoside triphosphate pyrophosphatase: QNA09_14945.
- Guanosine => Guanine. Guanosine + H2O <=> Guanine + D-Ribose (R01677, EC 3.2.2.1). Catalysed by purine nucleosidase: QNA09_02970.
- XTP => Xanthosine 5'-phosphate. XTP + H2O <=> Xanthosine 5'-phosphate + Diphosphate (R02720, EC 3.6.1.66). Catalysed by XTP/dITP diphosphohydrolase: rdgB (QNA09_07930).
- dIDP <=> dITP. ATP + dIDP <=> ADP + dITP (R03530, EC 2.7.4.6). Catalysed by nucleoside-diphosphate kinase: ndk.
- dITP => 2'-Deoxyinosine 5'-phosphate. dITP + H2O <=> 2'-Deoxyinosine 5'-phosphate + Diphosphate (R03531, EC 3.6.1.66). Catalysed by XTP/dITP diphosphohydrolase: rdgB.
- 2'-Deoxyinosine 5'-phosphate => Deoxyinosine. 2'-Deoxyinosine 5'-phosphate + H2O <=> Deoxyinosine + Orthophosphate (R12958, EC 3.1.3.5). Catalysed by 5'-nucleotidase: QNA09_25750; 5'-nucleotidase: QNA09_17855; 5'/3'-nucleotidase: QNA09_17285.
- Deoxyinosine <=> Hypoxanthine. Deoxyinosine + Orthophosphate <=> Hypoxanthine + 2-Deoxy-D-ribose 1-phosphate (R02748, EC 2.4.2.1). Catalysed by purine-nucleoside phosphorylase: QNA09_15155.
- IDP <=> ITP. ATP + IDP <=> ADP + ITP (R00722, EC 2.7.4.6). Catalysed by nucleoside-diphosphate kinase: ndk.
- dAMP <=> dADP. ATP + dAMP <=> ADP + dADP (R01547, EC 2.7.4.3). Catalysed by adenylate kinase: QNA09_15725.
- dAMP => Deoxyadenosine. dAMP + H2O <=> Deoxyadenosine + Orthophosphate (R02088, EC 3.1.3.5). Catalysed by 5'-nucleotidase: QNA09_25750; 5'-nucleotidase: QNA09_17855; 5'/3'-nucleotidase: QNA09_17285.
- Deoxyadenosine => Deoxyinosine. Deoxyadenosine + H2O <=> Deoxyinosine + Ammonia (R02556, EC 3.5.4.4). Catalysed by adenosine deaminase: QNA09_15235.
- Deoxyadenosine <=> Adenine. Deoxyadenosine + Orthophosphate <=> Adenine + 2-Deoxy-D-ribose 1-phosphate (R02557, EC 2.4.2.1). Catalysed by purine-nucleoside phosphorylase: QNA09_15155.

Modules complete in this genome
- Adenine ribonucleotide biosynthesis, IMP => ADP,ATP (M00049)
- Guanine ribonucleotide biosynthesis, IMP => GDP,GTP (M00050)
- Pyrimidine ribonucleotide biosynthesis, UMP => UDP/UTP,CDP/CTP (M00052)
- Deoxyribonucleotide biosynthesis, ADP/GDP/CDP/UDP => dATP/dGTP/dCTP/dUTP (M00053)
- Pyrimidine deoxyribonucleotide biosynthesis, UDP => dTTP (M00938)
- Adenine ribonucleotide degradation, AMP => Urate (M00958)
